Citrate cycle (TCA cycle) in Lacticaseibacillus rhamnosus
Subsystem of Lactobacillus rhamnosus strain Lr053 (Tjmoutinho/Lactobacillus), a genome-scale metabolic model of Lacticaseibacillus rhamnosus. It holds 3 reactions and 3 genes.
The model file names no subsystems; reactions are grouped by the subsystem or pathway that their identifiers have in BiGG, VMH, KEGG or MetaCyc, so a group may be only a fragment of its pathway.

reaction | equation | compartment | EC | gene rule | PMID
rxn00799_c: (S)-malate hydro-lyase (fumarate-forming) | L-Malate <-> H2O + Fumarate | cytosol | 4.2.1.2 | 47715__SBML_DOT`SBML_DOT__peg_._2245 or 47715__SBML_DOT`SBML_DOT__peg_._2924 | -
rxn02376_c: 3-Carboxy-1-hydroxypropyl-ThPP:lipoamde | Lipoamide + 3-Carboxy-1-hydroxypropyl-ThPP <-> TPP + S-Succinyldihydrolipoamide | cytosol | 1.2.4.2 | 47715__SBML_DOT`SBML_DOT__peg_._1306 | -
rxn00441_c: 2-Oxoglutarate:Thiamin diphosphate 2-oxidoreductase(decarboxylating | 2-Oxoglutarate + TPP + H+ -> CO2 + 3-Carboxy-1-hydroxypropyl-ThPP | cytosol | 1.2.4.2 | 47715__SBML_DOT`SBML_DOT__peg_._1306 | -

Genes: 47715__SBML_DOT`SBML_DOT__peg_._1306, 47715__SBML_DOT`SBML_DOT__peg_._2245, 47715__SBML_DOT`SBML_DOT__peg_._2924